Pathway: Aminoacyl-tRNA biosynthesis - Achromobacter sp. HNDS-1
KEGG pathway achh00970
Organism: Achromobacter sp. HNDS-1 (Prokaryotes > Bacteria > Betaproteobacteria > Achromobacter)
Projected from a reference pathway through KEGG orthologs, so not all of it need apply to this organism.
Only part of this genome's gene assignments is listed here.
Class: Genetic Information Processing > Translation

## Reactions
  L-Tyrosine => L-Tyrosyl-tRNA(Tyr). ATP + L-Tyrosine + tRNA(Tyr) <=> AMP + Diphosphate + L-Tyrosyl-tRNA(Tyr) (R02918, EC 6.1.1.1). Catalysed by tyrosyl-tRNA synthetase: tyrS (ABFG95_18120).
  L-Alanine => L-Alanyl-tRNA. ATP + L-Alanine + tRNA(Ala) <=> AMP + Diphosphate + L-Alanyl-tRNA (R03038, EC 6.1.1.7). Catalysed by alanyl-tRNA synthetase: alaS (ABFG95_24005).
  L-Arginine => L-Arginyl-tRNA(Arg). ATP + L-Arginine + tRNA(Arg) <=> AMP + Diphosphate + L-Arginyl-tRNA(Arg) (R03646, EC 6.1.1.19). Catalysed by arginyl-tRNA synthetase: argS (ABFG95_15495).
  L-Asparaginyl-tRNA(Asn) => L-Aspartyl-tRNA(Asn). L-Asparaginyl-tRNA(Asn) + L-Glutamate + Orthophosphate + ADP <=> L-Aspartyl-tRNA(Asn) + L-Glutamine + ATP + H2O (R04212, EC 6.3.5.6). Catalysed by aspartyl-tRNA(Asn)/glutamyl-tRNA(Gln) amidotransferase subunit A: gatA (ABFG95_13400), ABFG95_25865; aspartyl-tRNA(Asn)/glutamyl-tRNA(Gln) amidotransferase subunit B: gatB (ABFG95_13405); aspartyl-tRNA(Asn)/glutamyl-tRNA(Gln) amidotransferase subunit C: gatC (ABFG95_13395).
  L-Cysteine => L-Cysteinyl-tRNA(Cys). ATP + L-Cysteine + tRNA(Cys) <=> AMP + Diphosphate + L-Cysteinyl-tRNA(Cys) (R03650, EC 6.1.1.16). Catalysed by cysteinyl-tRNA synthetase: cysS (ABFG95_05655).
  Glutaminyl-tRNA => L-Glutamyl-tRNA(Gln). Glutaminyl-tRNA + L-Glutamate + Orthophosphate + ADP <=> L-Glutamyl-tRNA(Gln) + L-Glutamine + ATP + H2O (R03905, EC 6.3.5.7). Catalysed by aspartyl-tRNA(Asn)/glutamyl-tRNA(Gln) amidotransferase subunit A: gatA, ABFG95_25865; aspartyl-tRNA(Asn)/glutamyl-tRNA(Gln) amidotransferase subunit B: gatB; aspartyl-tRNA(Asn)/glutamyl-tRNA(Gln) amidotransferase subunit C: gatC.
  Glycine => Glycyl-tRNA(Gly). ATP + Glycine + tRNA(Gly) <=> AMP + Diphosphate + Glycyl-tRNA(Gly) (R03654, EC 6.1.1.14). Catalysed by glycyl-tRNA synthetase alpha chain: glyQ (ABFG95_19315); glycyl-tRNA synthetase beta chain: glyS (ABFG95_19310).
  L-Histidine => L-Histidyl-tRNA(His). ATP + L-Histidine + tRNA(His) <=> AMP + Diphosphate + L-Histidyl-tRNA(His) (R03655, EC 6.1.1.21). Catalysed by histidyl-tRNA synthetase: hisS (ABFG95_24085).
  L-Isoleucine => L-Isoleucyl-tRNA(Ile). ATP + L-Isoleucine + tRNA(Ile) <=> AMP + Diphosphate + L-Isoleucyl-tRNA(Ile) (R03656, EC 6.1.1.5). Catalysed by isoleucyl-tRNA synthetase: ileS (ABFG95_03325).
  L-Leucine => L-Leucyl-tRNA. ATP + L-Leucine + tRNA(Leu) <=> AMP + Diphosphate + L-Leucyl-tRNA (R03657, EC 6.1.1.4). Catalysed by leucyl-tRNA synthetase: leuS (ABFG95_07505).
  L-Lysine => L-Lysyl-tRNA. ATP + L-Lysine + tRNA(Lys) <=> AMP + Diphosphate + L-Lysyl-tRNA (R03658, EC 6.1.1.6). Catalysed by lysyl-tRNA synthetase, class II: lysS (ABFG95_02895).
  L-Methionine => L-Methionyl-tRNA. ATP + L-Methionine + tRNA(Met) <=> AMP + Diphosphate + L-Methionyl-tRNA (R03659, EC 6.1.1.10). Catalysed by methionyl-tRNA synthetase: metG (ABFG95_11285).
  L-Methionyl-tRNA + 10-Formyltetrahydrofolate <=> Tetrahydrofolate + N-Formylmethionyl-tRNA (R03940, EC 2.1.2.9). Catalysed by methionyl-tRNA formyltransferase: fmt (ABFG95_13125).
  L-Phenylalanine => L-Phenylalanyl-tRNA(Phe). ATP + L-Phenylalanine + tRNA(Phe) <=> AMP + Diphosphate + L-Phenylalanyl-tRNA(Phe) (R03660, EC 6.1.1.20). Catalysed by phenylalanyl-tRNA synthetase alpha chain: pheS (ABFG95_24675); phenylalanyl-tRNA synthetase beta chain: pheT (ABFG95_24680).
  L-Serine => L-Seryl-tRNA(Ser). ATP + L-Serine + tRNA(Ser) <=> AMP + Diphosphate + L-Seryl-tRNA(Ser) (R03662, EC 6.1.1.11). Catalysed by seryl-tRNA synthetase: serS (ABFG95_20435).
  L-Threonine => L-Threonyl-tRNA(Thr). ATP + L-Threonine + tRNA(Thr) <=> AMP + Diphosphate + L-Threonyl-tRNA(Thr) (R03663, EC 6.1.1.3). Catalysed by threonyl-tRNA synthetase: thrS (ABFG95_24610).
  L-Valine => L-Valyl-tRNA(Val). ATP + L-Valine + tRNA(Val) <=> AMP + Diphosphate + L-Valyl-tRNA(Val) (R03665, EC 6.1.1.9). Catalysed by valyl-tRNA synthetase: ABFG95_24060.
  L-Aspartate => L-Aspartyl-tRNA(Asp). tRNA(Asp) + L-Aspartate + ATP <=> L-Aspartyl-tRNA(Asp) + Diphosphate + AMP (R05577, EC 6.1.1.12). Catalysed by aspartyl-tRNA synthetase: aspS (ABFG95_14110).
  L-Glutamate => L-Glutamyl-tRNA(Glu). tRNA(Glu) + L-Glutamate + ATP <=> L-Glutamyl-tRNA(Glu) + Diphosphate + AMP (R05578, EC 6.1.1.17). Catalysed by glutamyl-tRNA synthetase: gltX (ABFG95_18010).
  L-Serine => L-Seryl-tRNA(Sec). ATP + L-Serine + tRNA(Sec) <=> AMP + Diphosphate + L-Seryl-tRNA(Sec) (R08218, EC 6.1.1.11). Catalysed by seryl-tRNA synthetase: serS.
  L-Seryl-tRNA(Sec) => L-Selenocysteinyl-tRNA(Sec). L-Seryl-tRNA(Sec) + Selenophosphoric acid <=> L-Selenocysteinyl-tRNA(Sec) + Orthophosphate (R08219, EC 2.9.1.1). Catalysed by L-seryl-tRNA(Ser) seleniumtransferase: selA (ABFG95_16545).

## Other genes on the map
  ABFG95_06970: tRNA-Arg [K14219]
  ABFG95_20115: tRNA-Cys [K14222]
  ABFG95_14615: tRNA-Trp [K14235]
  ABFG95_14635: tRNA-Tyr [K14236]
